# Propanoate metabolism - Synechococcus sp. WH 8109
KEGG pathway syh00640
Organism: Synechococcus sp. WH 8109 (Prokaryotes > Bacteria > Cyanobacteriota > Synechococcus)
Projected from a reference pathway through KEGG orthologs, so not all of it need apply to this organism.
Class: Metabolism > Carbohydrate metabolism

Reactions
- Oxaloacetate + Propanoyl-CoA <=> 2-Methylcitrate. 2-Methylcitrate + CoA <=> Propanoyl-CoA + Oxaloacetate + H2O (R00931, EC 2.3.3.5). Catalysed by 2-methylcitrate synthase: gltA (Syncc8109_2523).
- (Z)-But-2-ene-1,2,3-tricarboxylate <=> (2S,3R)-3-Hydroxybutane-1,2,3-tricarboxylate. (2S,3R)-3-Hydroxybutane-1,2,3-tricarboxylate <=> (Z)-But-2-ene-1,2,3-tricarboxylate + H2O (R04425, EC 4.2.1.99). Catalysed by aconitate hydratase 2 / 2-methylisocitrate dehydratase: acnB (Syncc8109_2737).
- Propanoyl-CoA <=> Propionyladenylate. Propionyladenylate + CoA <=> AMP + Propanoyl-CoA (R00926, EC 6.2.1.1). Catalysed by acetyl-CoA synthetase: acs (Syncc8109_1549).
- Propionyladenylate <=> Propanoate. ATP + Propanoate <=> Diphosphate + Propionyladenylate (R01354, EC 6.2.1.1). Catalysed by acetyl-CoA synthetase: acs.
- Enzyme N6-(dihydrolipoyl)lysine => Enzyme N6-(lipoyl)lysine. Enzyme N6-(dihydrolipoyl)lysine + NAD+ <=> Enzyme N6-(lipoyl)lysine + NADH + H+ (R07618, EC 1.8.1.4). Catalysed by dihydrolipoyl dehydrogenase: lpdA (Syncc8109_1861).
- Acetyl-CoA => Malonyl-CoA. ATP + Acetyl-CoA + HCO3- <=> ADP + Orthophosphate + Malonyl-CoA (R00742, EC 6.4.1.2). Catalysed by acetyl-CoA carboxylase, biotin carboxylase subunit: accC (Syncc8109_2347); acetyl-CoA carboxylase carboxyl transferase subunit alpha: accA (Syncc8109_1974); acetyl-CoA carboxylase carboxyl transferase subunit beta: accD (Syncc8109_0821); acetyl-CoA carboxylase biotin carboxyl carrier protein: accB (Syncc8109_0034).
